A KEGG organism pathway
Organism: Helicobacter pylori P12 (Prokaryotes > Bacteria > Campylobacterota > Helicobacter)
Derived from the reference map by orthology, which does not show that the pathway is active here.

[Reaction sequence 1]
1. ADP => dADP. dADP + Thioredoxin disulfide + H2O <=> Thioredoxin + ADP (R02017, EC 1.17.4.1). Catalysed by ribonucleoside-diphosphate reductase alpha chain: nrdA (HPP12_0691); ribonucleoside-diphosphate reductase beta chain: nrdB (HPP12_1056).
2. dADP <=> dATP. ATP + dADP <=> ADP + dATP (R01137, EC 2.7.4.6). Catalysed by nucleoside-diphosphate kinase: ndk (HPP12_0199).
3. New starting compound: GDP => dGDP. dGDP + Thioredoxin disulfide + H2O <=> GDP + Thioredoxin (R02019, EC 1.17.4.1). Catalysed by ribonucleoside-diphosphate reductase alpha chain: nrdA; ribonucleoside-diphosphate reductase beta chain: nrdB.
4. dGDP <=> dGTP. ATP + dGDP <=> ADP + dGTP (R01857, EC 2.7.4.6). Catalysed by nucleoside-diphosphate kinase: ndk.
5. New starting compound: CDP => dCDP. dCDP + Thioredoxin disulfide + H2O <=> Thioredoxin + CDP (R02024, EC 1.17.4.1). Catalysed by ribonucleoside-diphosphate reductase alpha chain: nrdA; ribonucleoside-diphosphate reductase beta chain: nrdB.
6. dCDP <=> dCTP. ATP + dCDP <=> ADP + dCTP (R02326, EC 2.7.4.6). Catalysed by nucleoside-diphosphate kinase: ndk.
7. New starting compound: UDP <=> dUDP. dUDP + Thioredoxin disulfide + H2O <=> Thioredoxin + UDP (R02018, EC 1.17.4.1). Catalysed by ribonucleoside-diphosphate reductase alpha chain: nrdA; ribonucleoside-diphosphate reductase beta chain: nrdB.
8. dUDP <=> dUTP. ATP + dUDP <=> ADP + dUTP (R02331, EC 2.7.4.6). Catalysed by nucleoside-diphosphate kinase: ndk.

[Reaction sequence 2]
1. UDP <=> dUDP. Reaction R02018 (nrdA, nrdB), as in step 7 of reaction sequence 1.
2. dUDP <=> dUTP. Reaction R02331 (ndk), as in step 8 of reaction sequence 1.
3. dUTP => dUMP. dUTP + H2O <=> dUMP + Diphosphate (R02100, EC 3.6.1.23). Catalysed by dUTP diphosphatase: dut (HPP12_0865).
4. dUMP => dTMP. 5,10-Methylenetetrahydrofolate + dUMP + NADPH + H+ <=> Tetrahydrofolate + dTMP + NADP+ (R06613, EC 2.1.1.148). Catalysed by thymidylate synthase (FAD): HPP12_1507.
5. dTMP => dTDP. ATP + dTMP <=> ADP + dTDP (R02094, EC 2.7.4.9). Catalysed by dTMP kinase: tmk (HPP12_1452).
6. dTDP <=> dTTP. ATP + dTDP <=> ADP + dTTP (R02093, EC 2.7.4.6). Catalysed by nucleoside-diphosphate kinase: ndk.

[Reaction sequence 3]
1. IMP => Xanthosine 5'-phosphate. IMP + NAD+ + H2O <=> Xanthosine 5'-phosphate + NADH + H+ (R01130, EC 1.1.1.205). Catalysed by IMP dehydrogenase: guaB (HPP12_0836).
2. Xanthosine 5'-phosphate => GMP. ATP + Xanthosine 5'-phosphate + Ammonia <=> AMP + Diphosphate + GMP (R01230, EC 6.3.5.2). Catalysed by GMP synthase (glutamine-hydrolysing): guaA (HPP12_1011). Alternatively: ATP + Xanthosine 5'-phosphate + L-Glutamine + H2O <=> AMP + Diphosphate + GMP + L-Glutamate (R01231, EC 6.3.5.2). Catalysed by GMP synthase (glutamine-hydrolysing): guaA.
3. GMP <=> GDP. ATP + GMP <=> ADP + GDP (R00332, EC 2.7.4.8). Catalysed by guanylate kinase: gmk (HPP12_0318).
4. GDP <=> GTP. ATP + GDP <=> ADP + GTP (R00330, EC 2.7.4.6). Catalysed by nucleoside-diphosphate kinase: ndk.

[Reaction sequence 4]
1. UMP <=> UDP. ATP + UMP <=> ADP + UDP (R00158, EC 2.7.4.22). Catalysed by uridylate kinase: pyrH (HPP12_0786).
2. UDP <=> UTP. ATP + UDP <=> ADP + UTP (R00156, EC 2.7.4.6). Catalysed by nucleoside-diphosphate kinase: ndk.
3. UTP => CTP. ATP + UTP + Ammonia <=> ADP + Orthophosphate + CTP (R00571, EC 6.3.4.2). Catalysed by CTP synthase: pyrG (HPP12_0343). Alternatively: ATP + UTP + L-Glutamine + H2O <=> ADP + Orthophosphate + CTP + L-Glutamate (R00573, EC 6.3.4.2). Catalysed by CTP synthase: pyrG.
4. CTP <=> CDP. ATP + CDP <=> ADP + CTP (R00570, EC 2.7.4.6). Catalysed by nucleoside-diphosphate kinase: ndk.

[Reaction sequence 5]
1. IMP => N6-(1,2-Dicarboxyethyl)-AMP. GTP + IMP + L-Aspartate <=> GDP + Orthophosphate + N6-(1,2-Dicarboxyethyl)-AMP (R01135, EC 6.3.4.4). Catalysed by adenylosuccinate synthase: purA (HPP12_0254).
2. N6-(1,2-Dicarboxyethyl)-AMP => AMP. N6-(1,2-Dicarboxyethyl)-AMP <=> Fumarate + AMP (R01083, EC 4.3.2.2). Catalysed by adenylosuccinate lyase: purB (HPP12_1077).
3. AMP <=> ADP. ATP + AMP <=> 2 ADP (R00127, EC 2.7.4.3). Catalysed by adenylate kinase: adk (HPP12_0627).
4. ADP <=> ATP. ATP + NDP <=> ADP + Nucleoside triphosphate (R00331, EC 2.7.4.6). Catalysed by nucleoside-diphosphate kinase: ndk.

[Reaction sequence 6 (genes listed for only part of it)]
1. GMP => Guanosine. GMP + H2O <=> Guanosine + Orthophosphate (R01227, EC 3.1.3.5). Catalysed by 5'/3'-nucleotidase: surE (HPP12_0927).
2. Guanosine <=> Guanine. Guanosine + Orthophosphate <=> Guanine + alpha-D-Ribose 1-phosphate (R02147, EC 2.4.2.1). Catalysed by purine-nucleoside phosphorylase: deoD (HPP12_1143).
3. Guanine => Xanthine. Reaction R01676. No gene is listed for this step.
4. Xanthine => Urate. Reaction R02103 or R02107. No gene is listed for this step.

[Further reactions]
* IMP => Inosine. IMP + H2O <=> Inosine + Orthophosphate (R01126, EC 3.1.3.5). Catalysed by 5'/3'-nucleotidase: surE.
* AMP => Adenosine. AMP + H2O <=> Adenosine + Orthophosphate (R00183, EC 3.1.3.5). Catalysed by 5'/3'-nucleotidase: surE.
* Inosine <=> Hypoxanthine. Inosine + Orthophosphate <=> Hypoxanthine + alpha-D-Ribose 1-phosphate (R01863, EC 2.4.2.1). Catalysed by purine-nucleoside phosphorylase: deoD.
* Adenine <=> AMP. AMP + Diphosphate <=> Adenine + 5-Phospho-alpha-D-ribose 1-diphosphate (R00190, EC 2.4.2.7). Catalysed by adenine phosphoribosyltransferase: apt (HPP12_0578).
* GMP => IMP. IMP + Ammonia + NADP+ <=> GMP + NADPH + H+ (R01134, EC 1.7.1.7). Catalysed by GMP reductase: HPP12_0855.
* dGMP => Deoxyguanosine. dGMP + H2O <=> Deoxyguanosine + Orthophosphate (R01968, EC 3.1.3.5). Catalysed by 5'/3'-nucleotidase: surE.
* Deoxyguanosine <=> Guanine. Deoxyguanosine + Orthophosphate <=> Guanine + 2-Deoxy-D-ribose 1-phosphate (R01969, EC 2.4.2.1). Catalysed by purine-nucleoside phosphorylase: deoD.
* Guanine => GMP. GMP + Diphosphate <=> Guanine + 5-Phospho-alpha-D-ribose 1-diphosphate (R01229, EC 2.4.2.22). Catalysed by xanthine phosphoribosyltransferase: gpt (HPP12_0744).
* dGMP <=> dGDP. ATP + dGMP <=> ADP + dGDP (R02090, EC 2.7.4.8). Catalysed by guanylate kinase: gmk.
* UMP => Uridine. UMP + H2O <=> Uridine + Orthophosphate (R00963, EC 3.1.3.5). Catalysed by 5'/3'-nucleotidase: surE.
* CMP => Cytidine. CMP + H2O <=> Cytidine + Orthophosphate (R00511, EC 3.1.3.5). Catalysed by 5'/3'-nucleotidase: surE.
* dUMP => dUDP. ATP + dUMP <=> ADP + dUDP (R02098, EC 2.7.4.9). Catalysed by dTMP kinase: tmk.
* dUMP => Deoxyuridine. dUMP + H2O <=> Deoxyuridine + Orthophosphate (R02102, EC 3.1.3.5). Catalysed by 5'/3'-nucleotidase: surE.
* dCMP => Deoxycytidine. dCMP + H2O <=> Deoxycytidine + Orthophosphate (R01664, EC 3.1.3.5). Catalysed by 5'/3'-nucleotidase: surE.
* dCTP => dUTP. dCTP + H2O <=> dUTP + Ammonia (R02325, EC 3.5.4.13). Catalysed by dCTP deaminase: dcd (HPP12_1049).
* dTMP => Thymidine. dTMP + H2O <=> Thymidine + Orthophosphate (R01569, EC 3.1.3.5). Catalysed by 5'/3'-nucleotidase: surE.
* dTTP => dTMP. dTTP + H2O <=> dTMP + Diphosphate (R11323, EC 3.6.1.-). Catalysed by nucleoside triphosphate pyrophosphatase: HPP12_1206.
* Adenosine <=> Adenine. Adenosine + Orthophosphate <=> Adenine + alpha-D-Ribose 1-phosphate (R01561, EC 2.4.2.1). Catalysed by purine-nucleoside phosphorylase: deoD.
* Xanthine => Xanthosine 5'-phosphate. Xanthosine 5'-phosphate + Diphosphate <=> Xanthine + 5-Phospho-alpha-D-ribose 1-diphosphate (R02142, EC 2.4.2.22). Catalysed by xanthine phosphoribosyltransferase: gpt.
* Xanthosine 5'-phosphate => Xanthosine. Xanthosine 5'-phosphate + H2O <=> Xanthosine + Orthophosphate (R02719, EC 3.1.3.5). Catalysed by 5'/3'-nucleotidase: surE.
* Xanthosine <=> Xanthine. Xanthosine + Orthophosphate <=> Xanthine + alpha-D-Ribose 1-phosphate (R02297, EC 2.4.2.1). Catalysed by purine-nucleoside phosphorylase: deoD.
* UTP => UMP. UTP + H2O <=> UMP + Diphosphate (R00662, EC 3.6.1.-). Catalysed by nucleoside triphosphate pyrophosphatase: HPP12_1206.
* CTP => CMP. CTP + H2O <=> CMP + Diphosphate (R00515, EC 3.6.1.-). Catalysed by nucleoside triphosphate pyrophosphatase: HPP12_1206.
* dIDP <=> dITP. ATP + dIDP <=> ADP + dITP (R03530, EC 2.7.4.6). Catalysed by nucleoside-diphosphate kinase: ndk.
* 2'-Deoxyinosine 5'-phosphate => Deoxyinosine. 2'-Deoxyinosine 5'-phosphate + H2O <=> Deoxyinosine + Orthophosphate (R12958, EC 3.1.3.5). Catalysed by 5'/3'-nucleotidase: surE.
* Deoxyinosine <=> Hypoxanthine. Deoxyinosine + Orthophosphate <=> Hypoxanthine + 2-Deoxy-D-ribose 1-phosphate (R02748, EC 2.4.2.1). Catalysed by purine-nucleoside phosphorylase: deoD.
* IDP <=> ITP. ATP + IDP <=> ADP + ITP (R00722, EC 2.7.4.6). Catalysed by nucleoside-diphosphate kinase: ndk.
* dAMP <=> dADP. ATP + dAMP <=> ADP + dADP (R01547, EC 2.7.4.3). Catalysed by adenylate kinase: adk.
* dAMP => Deoxyadenosine. dAMP + H2O <=> Deoxyadenosine + Orthophosphate (R02088, EC 3.1.3.5). Catalysed by 5'/3'-nucleotidase: surE.
* Deoxyadenosine <=> Adenine. Deoxyadenosine + Orthophosphate <=> Adenine + 2-Deoxy-D-ribose 1-phosphate (R02557, EC 2.4.2.1). Catalysed by purine-nucleoside phosphorylase: deoD.

The pathway described above: Nucleotide metabolism - Helicobacter pylori P12
KEGG pathway hpp01232
Class: Pathway map

[Modules complete in this genome]
* Adenine ribonucleotide biosynthesis, IMP => ADP,ATP (M00049)
* Guanine ribonucleotide biosynthesis, IMP => GDP,GTP (M00050)
* Pyrimidine ribonucleotide biosynthesis, UMP => UDP/UTP,CDP/CTP (M00052)
* Deoxyribonucleotide biosynthesis, ADP/GDP/CDP/UDP => dATP/dGTP/dCTP/dUTP (M00053)
* Pyrimidine deoxyribonucleotide biosynthesis, UDP => dTTP (M00938)
